AGORA2 Lactobacillus reuteri I5007: Heme synthesis
Organism: Lactobacillus reuteri I5007
6 reactions and 1 gene.
Reactions are grouped by the subsystem they have in other AGORA2 strains.

1. Ferrochelatase, Cytosol
   Fe2+ + Protoporphyrin => 2 proton + Protoheme  (cytoplasm)
   Genes: LRI_RS01940

2. glutamate-1-semialdehyde aminotransferase, EC 5.4.3.8
   L-Glutamate 1-semialdehyde <=> 5-Amino-4-oxopentanoate  (cytoplasm)

3. Porphobilinogen Synthase, EC 4.2.1.24
   2 5-Amino-4-oxopentanoate => 2 Water + proton + Porphobilinogen  (cytoplasm)

4. Hydroxymethylbilane Synthase, EC 2.5.1.61, 4.3.1.8
   Water + 4 Porphobilinogen => Hydroxymethylbilane + 4 Ammonium  (cytoplasm)

5. Uroporphyrinogen-Iii Synthase, EC 4.2.1.75
   Hydroxymethylbilane => Water + Uroporphyrinogen III  (cytoplasm)

6. Uroporphyrinogen Decarboxylase (Uroporphyrinogen Iii), EC 4.1.1.37
   4 proton + Uroporphyrinogen III => 4 Carbon dioxide + Coproporphyrinogen III  (cytoplasm)